E_lenta (cdanielmachado/carveme_paper): Pentose phosphate pathway
Organism: an organism or community that the file does not name
10 reactions and 8 genes.
The model file names no subsystems; reactions are grouped by the subsystem or pathway that their identifiers have in BiGG, VMH, KEGG or MetaCyc, so a group may be only a fragment of its pathway.

1. Sedoheptulose 1,7-bisphosphate D-glyceraldehyde-3-phosphate-lyase (FBA3), EC 4.1.2.13
   Sedoheptulose 1,7-bisphosphate <=> Dihydroxyacetone phosphate + D-Erythrose 4-phosphate  (cytosol)
   Genes: ACV55200_1

2. Transaldolase (TALA), EC 2.2.1.2
   Glyceraldehyde 3-phosphate + Sedoheptulose 7-phosphate <=> D-Erythrose 4-phosphate + D-Fructose 6-phosphate  (cytosol)
   Genes: ACV55058_1

3. Transketolase (TKT2), EC 2.2.1.1
   D-Erythrose 4-phosphate + D-Xylulose 5-phosphate <=> D-Fructose 6-phosphate + Glyceraldehyde 3-phosphate  (cytosol)
   Genes: ACV55961_1 and ACV55962_1

4. Transketolase (TKT1), EC 2.2.1.1
   Alpha-D-Ribose 5-phosphate + D-Xylulose 5-phosphate <=> Glyceraldehyde 3-phosphate + Sedoheptulose 7-phosphate  (cytosol)
   Genes: ACV55961_1 and ACV55962_1

5. Glucose 6-phosphate dehydrogenase (G6PDH2r), EC 1.1.1.49
   D-Glucose 6-phosphate + NADP+ <=> 6-phospho-D-glucono-1,5-lactone + H+ + NADPH  (cytosol)

6. 6-phosphogluconolactonase (PGL), EC 3.1.1.31
   6-phospho-D-glucono-1,5-lactone + H2O => 6-Phospho-D-gluconate + H+  (cytosol)
   Genes: ACV56337_1

7. 6-phosphogluconate dehydratase (EDD), EC 4.2.1.12
   6-Phospho-D-gluconate => 2-Dehydro-3-deoxy-D-gluconate 6-phosphate + H2O  (cytosol)
   Genes: ACV56827_1

8. 2-dehydro-3-deoxy-phosphogluconate aldolase (EDA), EC 4.1.2.55
   2-Dehydro-3-deoxy-D-gluconate 6-phosphate => Glyceraldehyde 3-phosphate + Pyruvate  (cytosol)

9. Ribose-5-phosphate isomerase (RPI), EC 5.3.1.6
   Alpha-D-Ribose 5-phosphate <=> D-Ribulose 5-phosphate  (cytosol)
   Genes: ACV55005_1

10. Ribulose 5-phosphate 3-epimerase (RPE), EC 5.1.3.1
   D-Ribulose 5-phosphate <=> D-Xylulose 5-phosphate  (cytosol)
   Genes: ACV55315_1

Genes: ACV56827_1, ACV55200_1, ACV56337_1, ACV55315_1, ACV55005_1, ACV55058_1, ACV55961_1, ACV55962_1